One subsystem of AGORA2 Enterococcus faecalis SF21520, a genome-scale metabolic model of Enterococcus faecalis SF21520, version 2.01: 30 reactions and 36 genes.

1. 6-phospho-beta-glucosidase, EC 3.2.1.86
   H2O + Salicin 6-phosphate -> 2-(Hydroxymethyl)phenol + D-Glucose 6-phosphate  (cytosol)
   Genes: WQ3_RS10565 or WQ3_RS12310 or WQ3_RS16050 or WQ3_RS06180 or WQ3_RS06270 or WQ3_RS06175 or WQ3_RS11390

2. alpha-D-Glucose 6-phosphate ketol-isomerase, EC 5.3.1.9
   D-Glucose 6-phosphate <-> beta-D-glucose 6-phosphate  (cytosol)
   Genes: WQ3_RS11415

3. beta-D-Glucose 6-phosphate ketol-isomerase, EC 5.3.1.9
   beta-D-glucose 6-phosphate <-> D-Fructose 6-phosphate  (cytosol)
   Genes: WQ3_RS11415

4. Phosphofructokinase, EC 2.7.1.11
   ATP + D-Fructose 6-phosphate -> ADP + D-Fructose 1,6-bisphosphate + H+  (cytosol)
   Genes: 1169313.3.1009_22.peg

5. Fructose-Bisphosphate Aldolase, EC 4.1.2.13
   D-Fructose 1,6-bisphosphate <-> Dihydroxyacetone phosphate + Glyceraldehyde 3-phosphate  (cytosol)
   Genes: 1169313.3.1128_5.peg

6. Triose-Phosphate Isomerase, EC 5.3.1.1
   Dihydroxyacetone phosphate <-> Glyceraldehyde 3-phosphate  (cytosol)
   Genes: 1169313.3.1891_45.peg

7. Glyceraldehyde-3-Phosphate Dehydrogenase, EC 1.2.1.12, 1.2.1.59
   Glyceraldehyde 3-phosphate + NAD+ + phosphate <-> 3-Phospho-D-glyceroyl phosphate + H+ + NADH  (cytosol)

8. Phosphoglycerate Kinase, EC 2.7.2.3
   3-Phospho-D-glycerate + ATP <-> 3-Phospho-D-glyceroyl phosphate + ADP  (cytosol)
   Genes: 1169313.3.1892_30.peg

9. Fructose-Bisphosphatase, EC 3.1.3.11
   D-Fructose 1,6-bisphosphate + H2O -> D-Fructose 6-phosphate + phosphate  (cytosol)
   Genes: 1169313.3.1454_9.peg

10. Glucose-6-Phosphate Isomerase, EC 5.3.1.9
   D-Glucose 6-phosphate <-> D-Fructose 6-phosphate  (cytosol)
   Genes: 1169313.3.1372_27.peg

11. phosphoglucomutase, EC 5.4.2.2
   beta D-Glucose 1-phosphate <-> beta-D-glucose 6-phosphate  (cytosol)
   Genes: WQ3_RS19075 or WQ3_RS09100

12. Phosphoglucomutase, EC 5.4.2.2, 5.4.2.5, 5.4.2.8
   D-Glucose 1-phosphate <-> D-Glucose 6-phosphate  (cytosol)

13. Salicin 6 phosphate glucohydrolase, EC 3.2.1.86
   H2O + Salicin 6-phosphate -> 2-(Hydroxymethyl)phenol + beta-D-glucose 6-phosphate  (cytosol)
   Genes: WQ3_RS11390 or WQ3_RS06270 or WQ3_RS06175 or WQ3_RS12310 or WQ3_RS16050 or WQ3_RS06180 or WQ3_RS10565

14. Arbutin 6-phosphate glucohydrolase, EC 3.2.1.86
   Arbutin 6-phosphate + H2O -> D-Glucose 6-phosphate + Hydroquinone  (cytosol)
   Genes: WQ3_RS12310 or WQ3_RS16050 or WQ3_RS06180 or WQ3_RS10565 or WQ3_RS11390 or WQ3_RS06175 or WQ3_RS06270

15. Arbutin 6-phosphate glucohydrolase, EC 3.2.1.86
   Arbutin 6-phosphate + H2O -> beta-D-glucose 6-phosphate + Hydroquinone  (cytosol)
   Genes: WQ3_RS06270 or WQ3_RS06175 or WQ3_RS11390 or WQ3_RS10565 or WQ3_RS16050 or WQ3_RS06180 or WQ3_RS12310

16. Acetyl Coenzyme A Synthetase, EC 6.2.1.1
   Acetate + ATP + CoA -> Acetyl-CoA + AMP + Diphosphate  (cytosol)

17. pyruvate dehydrogenase (dihydrolipoamide) reversible, EC 2.3.1.12
   S-Acetyldihydrolipoamide + CoA <-> Acetyl-CoA + dihydrolipoamide  (cytosol)
   Genes: WQ3_RS11115

18. pyruvate dehydrogenase (dihydrolipoamide dehydrogenase), EC 1.8.1.4
   dihydrolipoamide + NAD+ -> H+ + lipoamide + NADH  (cytosol)
   Genes: WQ3_RS12565 or WQ3_RS11120 or WQ3_RS18000

19. alcohol dehydrogenase (ethanol), EC 1.1.1.1, 1.1.1.71
   Ethanol + NAD+ <-> Acetaldehyde + H+ + NADH  (cytosol)
   Genes: WQ3_RS13340 or WQ3_RS12445 or WQ3_RS08825

20. 6-phospho-beta-glucosidase, EC 3.2.1.86
   6-Phospho-beta-D-glucosyl-(1,4)-D-glucose + H2O -> D-Glucose 6-phosphate + D-glucose  (cytosol)
   Genes: WQ3_RS11390 or WQ3_RS06175 or WQ3_RS06270 or WQ3_RS16050 or WQ3_RS12310 or WQ3_RS06180 or WQ3_RS10565

21. aldose 1-epimerase (glucose), reversible, EC 5.1.3.3
   beta D-glucose <-> D-glucose  (cytosol)
   Genes: WQ3_RS09095 or WQ3_RS09720

22. Hexokinase (D-Glucose:ATP), EC 2.7.1.1, 2.7.1.2
   ATP + D-glucose -> ADP + D-Glucose 6-phosphate + H+  (cytosol)
   Genes: WQ3_RS16925

23. Enolase, EC 4.2.1.11
   D-Glycerate 2-phosphate <-> H2O + Phosphoenolpyruvate  (cytosol)
   Genes: 1169313.3.1890_3.peg

24. Pyruvate Kinase, EC 2.7.1.40
   ADP + H+ + Phosphoenolpyruvate -> ATP + Pyruvate  (cytosol)
   Genes: 1169313.3.1010_36.peg

25. L-Lactate Dehydrogenase, EC 1.1.1.27
   L-lactate + NAD+ <-> H+ + NADH + Pyruvate  (cytosol)
   Genes: WQ3_RS07590 or WQ3_RS05190

26. Pyruvate,phosphate dikinase., EC 2.7.9.1
   ATP + phosphate + Pyruvate -> AMP + H+ + Phosphoenolpyruvate + Diphosphate  (cytosol)
   Genes: WQ3_RS09435

27. fructose-1-phosphate kinase, EC 2.7.1.56
   ATP + D-Fructose 1-phosphate -> ADP + D-Fructose 1,6-bisphosphate + H+  (cytosol)
   Genes: (WQ3_RS07870 or WQ3_RS07990) and (WQ3_RS07870 or WQ3_RS13250)

28. ATPD-glucose 6-phosphotransferase, EC 2.7.1.1
   ATP + beta D-glucose -> ADP + beta-D-glucose 6-phosphate + H+  (cytosol)
   Genes: WQ3_RS16925

29. Phosphofructokinase, EC 2.7.1.11
   ATP + D-Tagatose 6-phosphate -> ADP + H+ + D-Tagatose 1,6-biphosphate  (cytosol)
   Genes: ((WQ3_RS07870 or WQ3_RS13250) and (WQ3_RS07870 or WQ3_RS07990)) or WQ3_RS09540

30. Phosphoglycerate Mutase, EC 5.4.2.1, 5.4.2.11, 5.4.2.12
   D-Glycerate 2-phosphate <-> 3-Phospho-D-glycerate  (cytosol)
   Genes: 1169313.3.199_33.peg

Genes: WQ3_RS10565, WQ3_RS12310, WQ3_RS16050, WQ3_RS06180, WQ3_RS06270, WQ3_RS06175, WQ3_RS11390, WQ3_RS13340, WQ3_RS12445, WQ3_RS08825, 1169313.3.1890_3.peg, 1169313.3.1128_5.peg, 1169313.3.1454_9.peg, WQ3_RS07870, WQ3_RS07990, WQ3_RS13250, WQ3_RS11415, WQ3_RS09095, WQ3_RS09720, WQ3_RS16925, WQ3_RS07590, WQ3_RS05190, WQ3_RS11115, WQ3_RS12565, WQ3_RS11120, WQ3_RS18000, 1169313.3.1009_22.peg, WQ3_RS09540, 1169313.3.1372_27.peg, 1169313.3.1892_30.peg, 1169313.3.199_33.peg, WQ3_RS19075, WQ3_RS09100, WQ3_RS09435, 1169313.3.1010_36.peg, 1169313.3.1891_45.peg

Subsystem: Glycolysis/gluconeogenesis